blankName (saracardoso/Metabolic_Models): Sulfur metabolism
Organism: Homo sapiens
8 reactions and 7 genes.

1. MAR03861, EC 2.6.1.1
   3-sulfinoalanine + AKG + H+ -> 3-sulfinylpyruvic acid + glutamate  (cytosol)
   Genes: GOT1
   KEGG R02619

2. MAR03851
   3-sulfinylpyruvic acid + H2O -> H+ + pyruvate + sulfite  (cytosol)
   KEGG R04861; MetaNetX MNXR109172

3. MAR03866
   3-sulfinylpyruvic acid + H2O -> H+ + pyruvate + sulfite  (mitochondria)
   KEGG R04861

4. MAR03915, EC 2.1.1.8
   SAM + THF -> 5-methyl-THF + SAH  (cytosol)
   Genes: HNMT

5. MAR04084, EC 3.1.3.7
   H2O + PAP -> AMP + Pi  (cytosol)
   Genes: BPNT2 or BPNT1
   Evidence: PMID 10224133
   KEGG R00188; MetaNetX MNXR96321

6. MAR04187, EC 3.1.3.7
   H2O + PAPS -> adenylyl sulfate + Pi  (cytosol)
   Genes: BPNT2 or BPNT1
   Evidence: PMID 10224133
   KEGG R00508; MetaNetX MNXR96322

7. MAR04701, EC 1.5.8.4
   dimethylglycine + H+ + SAH -> SAM + sarcosine  (cytosol)
   Genes: SARDH or DMGDH
   KEGG R07243; MetaNetX MNXR110928

8. MAR04840, EC 1.1.1.50
   H2O + H2S2O3 -> 2 H+ + H2S + sulfate  (cytosol)
   Genes: AKR1C4
   KEGG R00864; MetaNetX MNXR105387